Glycine, serine and threonine metabolism in Salmonella enterica subsp. enterica serovar Javiana str. CFSAN001992
Subsystem of Path2Models BMID000000142227, a genome-scale metabolic model of Salmonella enterica subsp. enterica serovar Javiana str. CFSAN001992. It holds 32 reactions and 60 genes.
The model assigns no subsystems; reactions are grouped by the KEGG pathway of their KEGG reaction, so a group may be only a fragment of its pathway. Arrows are two-way because the pipeline did not curate directions.

- ATP + L-aspartate(1-) ⇌ 4-phosphonato-L-aspartic acid(2-) + ADP in the intracellular. ATP:L-aspartate 4-phosphotransferase (EC 2.7.2.4), encoded by CFSAN001992_11030 or CFSAN001992_12785 or CFSAN001992_13185 or MetaCyc_GH9O_1_MONOMER or MetaCyc_GH9O_5072_MONOMER or MetaCyc_GH9O_5187_MONOMER.
- H(+) + 4-phosphonato-L-aspartic acid(2-) + NADPH ⇌ L-aspartate 4-semialdehyde + NADP(+) + phosphate in the intracellular. L-Aspartate-4-semialdehyde:NADP+ oxidoreductase (phosphorylating) (EC 1.2.1.11), encoded by CFSAN001992_15935 or MetaCyc_GH9O_4384_MONOMER.
- H(+) + NADH(2-) + L-aspartate 4-semialdehyde ⇌ L-homoserine zwitterion + NAD(+) in the intracellular. L-Homoserine:NAD+ oxidoreductase (EC 1.1.1.3), encoded by CFSAN001992_11030 or CFSAN001992_13185.
- H(+) + O-phosphonato-L-homoserine(2-) + ADP ⇌ ATP + L-homoserine zwitterion in the intracellular. ATP:L-homoserine O-phosphotransferase (EC 2.7.1.39), encoded by CFSAN001992_11025 or MetaCyc_GH9O_2_MONOMER.
- H(+) + L-aspartate 4-semialdehyde + NADPH ⇌ L-homoserine zwitterion + NADP(+) in the intracellular. L-homoserine:NADP+ oxidoreductase (EC 1.1.1.3), encoded by CFSAN001992_11030 or CFSAN001992_13185 or MetaCyc_GH9O_1_MONOMER or MetaCyc_GH9O_5072_MONOMER.
- H(+) + 3-hydroxypyruvate + NADPH ⇌ D-glycerate + NADP(+) in the intracellular. D-Glycerate:NADP+ 2-oxidoreductase (EC 1.1.1.79, 1.1.1.81, 1.1.1.92), encoded by CFSAN001992_05970.
- H(+) + 3-phospho-D-glycerate + ADP ⇌ D-glycerate + ATP in the intracellular. ATP:(R)-glycerate 3-phosphotransferase (EC 2.7.1.31), encoded by CFSAN001992_17300 or CFSAN001992_18770 or CFSAN001992_21120 or MetaCyc_GH9O_3032_MONOMER.
- H(+) + NADH(2-) + 3-hydroxypyruvate ⇌ D-glycerate + NAD(+) in the intracellular. D-Glycerate:NAD+ 2-oxidoreductase (EC 1.1.1.26, 1.1.1.29, 1.1.1.79, 1.1.1.81), encoded by CFSAN001992_05970.
- H(+) + 2-phospho-D-glycerate + ADP ⇌ D-glycerate + ATP in the intracellular. ATP:(R)-glycerate 2-phosphotransferase (EC 2.7.1.165, 2.7.1.31), encoded by MetaCyc_GH9O_4043_MONOMER.
- H(+) + NADH(2-) + 3-phospho-hydroxypyruvate ⇌ 3-phospho-D-glycerate + NAD(+) in the intracellular. 3-Phospho-D-glycerate:NAD+ 2-oxidoreductase (EC 1.1.1.95), encoded by CFSAN001992_18255 or MetaCyc_GH9O_3806_MONOMER.
- 3-phospho-D-glycerate ⇌ 2-phospho-D-glycerate in the intracellular. 2-Phospho-D-glycerate 2,3-phosphomutase (EC 5.4.2.1, 5.4.2.4), encoded by CFSAN001992_07585 or CFSAN001992_11110 or CFSAN001992_15130 or MetaCyc_GH9O_2747_MONOMER or MetaCyc_GH9O_4590_MONOMER or MetaCyc_GH9O_5752_MONOMER.
- 2 H(+) + NADH(2-) + L-2-amino-3-oxobutanoate ⇌ L-threonine zwitterion + NAD(+) in the intracellular. L-threonine:NAD+ oxidoreductase (EC 1.1.1.103), encoded by CFSAN001992_15110 or MetaCyc_GH9O_4594_MONOMER.
- H(+) + NADH(2-) + lipoylprotein ⇌ dihydrolipoylprotein + NAD(+) in the intracellular. dihydrolipoylprotein:NAD+ oxidoreductase (EC 1.8.1.4), encoded by CFSAN001992_10220.
- NH4(+) + dihydrolipoylprotein + (6R)-5,10-methylenetetrahydrofolate ⇌ (6S)-5,6,7,8-tetrahydrofolate + S(8)-aminomethyldihydrolipoylprotein in the intracellular. S-aminomethyldihydrolipoylprotein:(6S)-tetrahydrofolate aminomethyltransferase (ammonia-forming) (EC 2.1.2.10), encoded by CFSAN001992_18290 or CFSAN001992_20765.
- CO(2) + S(8)-aminomethyldihydrolipoylprotein ⇌ glycine + lipoylprotein in the intracellular. glycine:lipoylprotein oxidoreductase (decarboxylating and acceptor-aminomethylating) (EC 1.4.4.2), encoded by CFSAN001992_18300.
- glycine + acetaldehyde ⇌ L-allothreonine zwitterion in the intracellular. L-Allothreonine acetaldehyde-lyase (EC 4.1.2.48, 4.1.2.49, 4.1.2.5), encoded by CFSAN001992_06955.
- (6R)-5,10-methylenetetrahydrofolate + H2O + glycine ⇌ L-serine + (6S)-5,6,7,8-tetrahydrofolate in the intracellular. 5,10-Methylenetetrahydrofolate:glycine hydroxymethyltransferase (EC 2.1.2.1), encoded by CFSAN001992_20765 or CFSAN001992_18290 or MetaCyc_GH9O_373_MONOMER or MetaCyc_GH9O_2587_MONOMER.
- H2O + O-phospho-L-serine ⇌ L-serine + phosphate in the intracellular. O-phospho-L-serine phosphohydrolase (EC 3.1.3.2, 3.1.3.26, 3.1.3.3, 3.1.3.8), encoded by CFSAN001992_11145 or MetaCyc_GH9O_5745_MONOMER.
- NH4(+) + pyruvate ⇌ L-serine in the intracellular. L-serine ammonia-lyase (EC 4.2.1.13, 4.3.1.15, 4.3.1.17, 4.3.1.19), encoded by CFSAN001992_00380 or CFSAN001992_02340 or CFSAN001992_17335 or CFSAN001992_18710 or CFSAN001992_14145 or CFSAN001992_17315.
- H(+) + CMP + 3-sn-phosphatidyl-L-serine ⇌ a CDP-diacylglycerol + L-serine in the intracellular. CDP-diacylglycerol:L-serine 3-phosphatidyltransferase (EC 2.7.8.8), encoded by CFSAN001992_20385 or MetaCyc_GH9O_322_MONOMER.
- H2O + D-glyceraldehyde 3-phosphate + L-tryptophan zwitterion ⇌ L-serine + (1S,2R)-1-C-(indol-3-yl)glycerol 3-phosphate(2-) in the intracellular. L-serine hydro-lyase [adding 1-C-(indol-3-yl)glycerol 3-phosphate; L-tryptophan and glyceraldehyde-3-phosphate-forming] (EC 4.2.1.20), encoded by CFSAN001992_02825 or CFSAN001992_02830 or MetaCyc_GH9O_1516_MONOMER.
- L-serine + glyoxylate ⇌ glycine + 3-hydroxypyruvate in the intracellular. L-Serine:glyoxylate aminotransferase (EC 2.6.1.45), encoded by CFSAN001992_20765.
- glycine + acetaldehyde ⇌ L-threonine zwitterion in the intracellular. L-threonine acetaldehyde-lyase (glycine-forming) (EC 4.1.2.48, 4.1.2.5), encoded by CFSAN001992_06955 or MetaCyc_GH9O_2587_MONOMER.
- NH4(+) + 2-oxobutanoate ⇌ L-threonine zwitterion in the intracellular. L-threonine ammonia-lyase (2-oxobutanoate-forming) (EC 4.3.1.19), encoded by CFSAN001992_14145 or CFSAN001992_17315 or MetaCyc_GH9O_4037_MONOMER or MetaCyc_GH9O_4840_MONOMER.
- O-phosphonato-L-homoserine(2-) + H2O ⇌ L-threonine zwitterion + phosphate in the intracellular. O-phospho-L-homoserine phosphate-lyase (adding water;L-threonine-forming) (EC 4.2.3.1, 4.2.99.2), encoded by CFSAN001992_11020 or MetaCyc_GH9O_3_MONOMER.
- H(+) + CoA + L-2-amino-3-oxobutanoate ⇌ acetyl-CoA(4-) + glycine in the intracellular. Acetyl-CoA:glycine C-acetyltransferase (EC 2.3.1.29, 2.3.1.37), encoded by CFSAN001992_15105 or MetaCyc_GH9O_4595_MONOMER.
- H2O + L-cystathionine dizwitterion ⇌ homocysteine zwitterion + L-serine in the intracellular. L-serine hydro-lyase (adding homocysteine; L-cystathionine-forming) (EC 4.2.1.22), encoded by MetaCyc_GH9O_512_MONOMER or MetaCyc_GH9O_524_MONOMER.
- homocysteine zwitterion + betaine ⇌ N,N-dimethylglycine zwitterion + L-methionine zwitterion in the intracellular. Trimethylaminoacetate:L-homosysteine S-methyltransferase (EC 2.1.1.5), encoded by CFSAN001992_12840 or CFSAN001992_13860.
- 2-oxoglutarate + O-phospho-L-serine ⇌ 3-phospho-hydroxypyruvate + L-glutamate in the intracellular. 3-Phosphoserine:2-oxoglutarate aminotransferase (EC 2.6.1.52), encoded by CFSAN001992_06770 or MetaCyc_GH9O_2536_MONOMER.
- H2O + L-cystathionine dizwitterion ⇌ NH4(+) + 2-oxobutanoate + L-cysteine zwitterion in the intracellular. L-cystathionine cysteine-lyase (deaminating; 2-oxobutanoate-forming) (EC 4.4.1.1), encoded by MetaCyc_GH9O_524_MONOMER.
- NH4(+) + pyruvate ⇌ D-serine zwitterion in the intracellular. D-serine ammonia-lyase (EC 4.3.1.18), encoded by CFSAN001992_14620 or MetaCyc_GH9O_4720_MONOMER.
- NH4(+) + hydrogen peroxide + methylglyoxal ⇌ ammonioacetone + H2O + dioxygen in the intracellular. aminoacetone:oxygen oxidoreductase(deaminating) (EC 1.4.3.21, 1.4.3.4), no gene assigned.